Carbon metabolism - Zymomonas mobilis subsp. mobilis ZM4
KEGG pathway zmo01200
Organism: Zymomonas mobilis subsp. mobilis ZM4 (Prokaryotes > Bacteria > Alphaproteobacteria > Zymomonas)
The steps and any description are KEGG's general ones. This genome's genes are matched to them by orthology.
Class: Pathway map

Carbon metabolism is the most basic aspect of life. This map presents an overall view of central carbon metabolism, where the number of carbons is shown for each compound denoted by a circle, excluding a cofactor (CoA, CoM, THF, or THMPT) that is replaced by an asterisk. The map contains carbon utilization pathways of glycolysis (map00010), pentose phosphate pathway (map00030), and citrate cycle (map00020), and six known carbon fixation pathways (map00710 and map00720) as well as some pathways of methane metabolism (map00680). The six carbon fixation pathways are: (1) reductive pentose phosphate cycle (Calvin cycle) in plants and cyanobacteria that perform oxygenic photosynthesis, (2) reductive citrate cycle in photosynthetic green sulfur bacteria and some chemolithoautotrophs, (3) 3-hydroxypropionate bi-cycle in photosynthetic green nonsulfur bacteria, two variants of 4-hydroxybutyrate pathways in Crenarchaeota called (4) hydroxypropionate-hydroxybutyrate cycle and (5) dicarboxylate-hydroxybutyrate cycle, and (6) reductive acetyl-CoA pathway in methanogenic bacteria.

Glycolysis, core module involving three-carbon compounds (module M00002, complete in this genome)
1) Glycerone phosphate <=> D-Glyceraldehyde 3-phosphate. D-Glyceraldehyde 3-phosphate <=> Glycerone phosphate (R01015, EC 5.3.1.1). Catalysed by triosephosphate isomerase (TIM): ZMO0465.
2) D-Glyceraldehyde 3-phosphate <=> 3-Phospho-D-glyceroyl phosphate. D-Glyceraldehyde 3-phosphate + Orthophosphate + NAD+ <=> 3-Phospho-D-glyceroyl phosphate + NADH + H+ (R01061, EC 1.2.1.12). Catalysed by glyceraldehyde 3-phosphate dehydrogenase (phosphorylating): ZMO0177.
3) 3-Phospho-D-glyceroyl phosphate <=> 3-Phospho-D-glycerate. ATP + 3-Phospho-D-glycerate <=> ADP + 3-Phospho-D-glyceroyl phosphate (R01512, EC 2.7.2.3). Catalysed by phosphoglycerate kinase: ZMO0178.
4) 3-Phospho-D-glycerate <=> 2-Phospho-D-glycerate. 2-Phospho-D-glycerate <=> 3-Phospho-D-glycerate (R01518, EC 5.4.2.11). Catalysed by 2,3-bisphosphoglycerate-dependent phosphoglycerate mutase: ZMO1240.
5) 2-Phospho-D-glycerate <=> Phosphoenolpyruvate. 2-Phospho-D-glycerate <=> Phosphoenolpyruvate + H2O (R00658, EC 4.2.1.11). Catalysed by enolase 1/2/3: ZMO1608.
6) Phosphoenolpyruvate => Pyruvate. ATP + Pyruvate <=> ADP + Phosphoenolpyruvate (R00200, EC 2.7.1.40). Catalysed by pyruvate kinase: ZMO0152.

Entner-Doudoroff pathway, glucose-6P => glyceraldehyde-3P + pyruvate (module M00008, complete in this genome)
1) beta-D-Glucose 6-phosphate => D-Glucono-1,5-lactone 6-phosphate. beta-D-Glucose 6-phosphate + NADP+ <=> D-Glucono-1,5-lactone 6-phosphate + NADPH + H+ (R02736, EC 1.1.1.363, 1.1.1.49). Catalysed by glucose-6-phosphate 1-dehydrogenase: ZMO0367.
2) D-Glucono-1,5-lactone 6-phosphate => 6-Phospho-D-gluconate. D-Glucono-1,5-lactone 6-phosphate + H2O <=> 6-Phospho-D-gluconate (R02035, EC 3.1.1.31). Catalysed by 6-phosphogluconolactonase: ZMO1478.
3) 6-Phospho-D-gluconate => 2-Dehydro-3-deoxy-6-phospho-D-gluconate. 6-Phospho-D-gluconate <=> 2-Dehydro-3-deoxy-6-phospho-D-gluconate + H2O (R02036, EC 4.2.1.12). Catalysed by phosphogluconate dehydratase: ZMO0368.
4) 2-Dehydro-3-deoxy-6-phospho-D-gluconate <=> D-Glyceraldehyde 3-phosphate + Pyruvate (R05605, EC 4.1.2.14). Catalysed by 2-dehydro-3-deoxyphosphogluconate aldolase / (4S)-4-hydroxy-2-oxoglutarate aldolase: ZMO0997.

Serine biosynthesis, glycerate-3P => serine (module M00020, complete in this genome)
1) 3-Phospho-D-glycerate => 3-Phosphonooxypyruvate. 3-Phospho-D-glycerate + NAD+ <=> 3-Phosphonooxypyruvate + NADH + H+ (R01513, EC 1.1.1.95). Catalysed by D-3-phosphoglycerate dehydrogenase / 2-oxoglutarate reductase: ZMO1685.
2) 3-Phosphonooxypyruvate => O-Phospho-L-serine. O-Phospho-L-serine + 2-Oxoglutarate <=> 3-Phosphonooxypyruvate + L-Glutamate (R04173, EC 2.6.1.52). Catalysed by phosphoserine aminotransferase: ZMO1684.
3) O-Phospho-L-serine => L-Serine. O-Phospho-L-serine + H2O <=> L-Serine + Orthophosphate (R00582, EC 3.1.3.3). Catalysed by phosphoserine phosphatase: ZMO1137.

Citrate cycle, first carbon oxidation, oxaloacetate => 2-oxoglutarate (module M00010, complete in this genome)
1) Oxaloacetate + Acetyl-CoA <=> Citrate. Citrate + CoA <=> Acetyl-CoA + H2O + Oxaloacetate (R00351, EC 2.3.3.1). Catalysed by citrate synthase: ZMO1963.
2) Citrate => Isocitrate. Citrate <=> cis-Aconitate + H2O (R01325, EC 4.2.1.3). Catalysed by aconitate hydratase: ZMO0543. Then: Isocitrate <=> cis-Aconitate + H2O (R01900, EC 4.2.1.3). Catalysed by aconitate hydratase: ZMO0543. Alternatively: Citrate <=> Isocitrate (R01324, EC 4.2.1.3). Catalysed by aconitate hydratase: ZMO0543.
3) Isocitrate => 2-Oxoglutarate. Isocitrate + NADP+ <=> Oxalosuccinate + NADPH + H+ (R01899, EC 1.1.1.42). Catalysed by isocitrate dehydrogenase: ZMO0544. Then: Oxalosuccinate <=> 2-Oxoglutarate + CO2 (R00268, EC 1.1.1.42). Catalysed by isocitrate dehydrogenase: ZMO0544. Alternatively: Isocitrate + NADP+ <=> 2-Oxoglutarate + CO2 + NADPH + H+ (R00267, EC 1.1.1.42). Catalysed by isocitrate dehydrogenase: ZMO0544.

Cysteine biosynthesis, serine => cysteine (module M00021, complete in this genome)
1) L-Serine => O-Acetyl-L-serine. L-Serine + Acetyl-CoA <=> O-Acetyl-L-serine + CoA (R00586, EC 2.3.1.30). Catalysed by serine O-acetyltransferase: ZMO1730.
2) O-Acetyl-L-serine + Hydrogen sulfide => L-Cysteine. O-Acetyl-L-serine + Hydrogen sulfide <=> L-Cysteine + Acetate (R00897, EC 2.5.1.47). Catalysed by cysteine synthase: ZMO0748, ZMO0821.

Reductive pentose phosphate cycle (Calvin cycle) (module M00165, partly present)
1) CO2 + D-Ribulose 1,5-bisphosphate => 3-Phospho-D-glycerate. Reaction R00024. No gene is listed for this step.
2) 3-Phospho-D-glycerate <=> 3-Phospho-D-glyceroyl phosphate. Reaction R01512 (ZMO0178), as in step 3 of module M00002.
3) 3-Phospho-D-glyceroyl phosphate <=> D-Glyceraldehyde 3-phosphate. Reaction R01061 (ZMO0177), as in step 2 of module M00002.
4) D-Glyceraldehyde 3-phosphate <=> Glycerone phosphate. Reaction R01015 (ZMO0465), as in step 1 of module M00002.
5) D-Glyceraldehyde 3-phosphate + Glycerone phosphate <=> D-Fructose 1,6-bisphosphate. D-Fructose 1,6-bisphosphate <=> Glycerone phosphate + D-Glyceraldehyde 3-phosphate (R01068, EC 4.1.2.13). Catalysed by fructose-bisphosphate aldolase, class I: ZMO0179.
6) D-Fructose 1,6-bisphosphate => D-Fructose 6-phosphate. D-Fructose 1,6-bisphosphate + H2O <=> D-Fructose 6-phosphate + Orthophosphate (R00762, EC 3.1.3.11). Catalysed by fructose-1,6-bisphosphatase II / sedoheptulose-1,7-bisphosphatase: ZMO0482.
7) D-Fructose 6-phosphate + D-Glyceraldehyde 3-phosphate <=> D-Erythrose 4-phosphate + D-Xylulose 5-phosphate (R01067, EC 2.2.1.1). Catalysed by transketolase: ZMO0176.
8) D-Erythrose 4-phosphate + Glycerone phosphate => Sedoheptulose 1,7-bisphosphate. Sedoheptulose 1,7-bisphosphate <=> Glycerone phosphate + D-Erythrose 4-phosphate (R01829, EC 4.1.2.13). Catalysed by fructose-bisphosphate aldolase, class I: ZMO0179.
9) From the product of step 7: D-Erythrose 4-phosphate + D-Fructose 6-phosphate <=> Sedoheptulose 7-phosphate + D-Glyceraldehyde 3-phosphate. Reaction R08575. No gene is listed for this step.
10) From the product of step 8: Sedoheptulose 1,7-bisphosphate => Sedoheptulose 7-phosphate. Sedoheptulose 1,7-bisphosphate + H2O <=> Sedoheptulose 7-phosphate + Orthophosphate (R01845, EC 3.1.3.11, 3.1.3.37). Catalysed by fructose-1,6-bisphosphatase II / sedoheptulose-1,7-bisphosphatase: ZMO0482.
11) Sedoheptulose 7-phosphate + D-Glyceraldehyde 3-phosphate <=> D-Ribose 5-phosphate + D-Xylulose 5-phosphate (R01641, EC 2.2.1.1). Catalysed by transketolase: ZMO0176.
12) D-Ribose 5-phosphate <=> D-Ribulose 5-phosphate (R01056, EC 5.3.1.6). Catalysed by ribose 5-phosphate isomerase B: ZMO1200.
13) From the product of step 11: D-Xylulose 5-phosphate <=> D-Ribulose 5-phosphate. D-Ribulose 5-phosphate <=> D-Xylulose 5-phosphate (R01529, EC 5.1.3.1). Catalysed by ribulose-phosphate 3-epimerase: ZMO0018.
14) D-Ribulose 5-phosphate => D-Ribulose 1,5-bisphosphate. Reaction R01523. No gene is listed for this step.

Glycolysis (Embden-Meyerhof pathway), glucose => pyruvate (module M00001, partly present)
1) alpha-D-Glucose => alpha-D-Glucose 6-phosphate. ATP + alpha-D-Glucose <=> ADP + alpha-D-Glucose 6-phosphate (R01786, EC 2.7.1.2). Catalysed by glucokinase: ZMO0369.
2) alpha-D-Glucose 6-phosphate <=> D-Fructose 6-phosphate (R13199, EC 5.3.1.9). Catalysed by glucose-6-phosphate isomerase: ZMO1212.
3) D-Fructose 6-phosphate => D-Fructose 1,6-bisphosphate. Reaction R00756 or R05805. No gene is listed for this step.
4) D-Fructose 1,6-bisphosphate <=> Glycerone phosphate + D-Glyceraldehyde 3-phosphate. Reaction R01068 (ZMO0179), as in step 5 of module M00165.
5) Glycerone phosphate <=> D-Glyceraldehyde 3-phosphate. Reaction R01015 (ZMO0465), as in step 1 of module M00002.
6) D-Glyceraldehyde 3-phosphate <=> 3-Phospho-D-glyceroyl phosphate. Reaction R01061 (ZMO0177), as in step 2 of module M00002.
7) 3-Phospho-D-glyceroyl phosphate <=> 3-Phospho-D-glycerate. Reaction R01512 (ZMO0178), as in step 3 of module M00002.
8) 3-Phospho-D-glycerate <=> 2-Phospho-D-glycerate. Reaction R01518 (ZMO1240), as in step 4 of module M00002.
9) 2-Phospho-D-glycerate <=> Phosphoenolpyruvate. Reaction R00658 (ZMO1608), as in step 5 of module M00002.
10) Phosphoenolpyruvate => Pyruvate. Reaction R00200 (ZMO0152), as in step 6 of module M00002.

Citrate cycle (TCA cycle, Krebs cycle) (module M00009, partly present)
1) Acetyl-CoA + Oxaloacetate <=> Citrate. Reaction R00351 (ZMO1963), as in step 1 of module M00010.
2) Citrate => Isocitrate. Reaction R01325 (ZMO0543), as in step 2 of module M00010. Then: Reaction R01900 (ZMO0543), as in step 2 of module M00010. Alternatively: Reaction R01324 (ZMO0543), as in step 2 of module M00010.
3) Isocitrate => 2-Oxoglutarate. Reaction R01899 (ZMO0544), as in step 3 of module M00010. Then: Reaction R00268 (ZMO0544), as in step 3 of module M00010. Alternatively: Reaction R00267 (ZMO0544), as in step 3 of module M00010.
4) 2-Oxoglutarate + Enzyme N6-(lipoyl)lysine => [Dihydrolipoyllysine-residue succinyltransferase] S-succinyldihydrolipoyllysine. Reaction R00621 then R03316 or R01700. No gene is listed for this step.
5) [Dihydrolipoyllysine-residue succinyltransferase] S-succinyldihydrolipoyllysine => Succinyl-CoA + Enzyme N6-(dihydrolipoyl)lysine. Reaction R02570. No gene is listed for this step.
6) Enzyme N6-(dihydrolipoyl)lysine => Enzyme N6-(lipoyl)lysine. Enzyme N6-(dihydrolipoyl)lysine + NAD+ <=> Enzyme N6-(lipoyl)lysine + NADH + H+ (R07618, EC 1.8.1.4). Catalysed by dihydrolipoyl dehydrogenase: ZMO0512.
7) Succinyl-CoA <=> Succinate. ATP + Succinate + CoA <=> ADP + Orthophosphate + Succinyl-CoA (R00405, EC 6.2.1.5). Catalysed by succinyl-CoA synthetase alpha subunit: ZMO0567; succinyl-CoA synthetase beta subunit: ZMO1481.
8) Succinate <=> Fumarate. Quinone + Succinate <=> Hydroquinone + Fumarate (R02164, EC 1.3.5.1). Catalysed by succinate dehydrogenase cytochrome b subunit: ZMO0569; succinate dehydrogenase membrane anchor subunit: ZMO0568.
9) Fumarate <=> (S)-Malate. (S)-Malate <=> Fumarate + H2O (R01082, EC 4.2.1.2). Catalysed by fumarate hydratase, class I: ZMO1307.
10) (S)-Malate => Oxaloacetate. Reaction R00342 or R00361. No gene is listed for this step.

Further reactions
Acetyl-CoA => Malonyl-CoA. ATP + Acetyl-CoA + HCO3- <=> ADP + Orthophosphate + Malonyl-CoA (R00742, EC 6.4.1.2). Catalysed by acetyl-CoA carboxylase, biotin carboxylase subunit: ZMO0735; acetyl-CoA carboxylase carboxyl transferase subunit alpha: ZMO0599; acetyl-CoA carboxylase carboxyl transferase subunit beta: ZMO0583; acetyl-CoA carboxylase biotin carboxyl carrier protein: ZMO0736.
3-Methylfumaryl-CoA => (3S)-Citramalyl-CoA. 3-Methylfumaryl-CoA + H2O <=> (3S)-Citramalyl-CoA (R09282, EC 4.2.1.153). Catalysed by 3-methylfumaryl-CoA hydratase: ZMO0486.
Phosphoenolpyruvate => Oxaloacetate. Orthophosphate + Oxaloacetate <=> H2O + Phosphoenolpyruvate + CO2 (R00345, EC 4.1.1.31). Catalysed by phosphoenolpyruvate carboxylase: ZMO1496.
Hydrogen peroxide => Oxygen. 2 Hydrogen peroxide <=> Oxygen + 2 H2O (R00009, EC 1.11.1.6). Catalysed by catalase: ZMO0918.
Glycine => L-Serine. 5,10-Methylenetetrahydrofolate + Glycine + H2O <=> Tetrahydrofolate + L-Serine (R00945, EC 2.1.2.1). Catalysed by glycine hydroxymethyltransferase: ZMO1201.
Glycine => Ammonia. Glycine + Tetrahydrofolate + NAD+ <=> 5,10-Methylenetetrahydrofolate + Ammonia + CO2 + NADH + H+ (R01221, EC 1.4.1.27). Catalysed by dihydrolipoyl dehydrogenase: ZMO0512.
beta-D-Glucose 6-phosphate => D-Glucono-1,5-lactone 6-phosphate. beta-D-Glucose 6-phosphate + NAD+ <=> D-Glucono-1,5-lactone 6-phosphate + NADH + H+ (R10907, EC 1.1.1.363). Catalysed by glucose-6-phosphate 1-dehydrogenase: ZMO0367.
(S)-Malate <=> Pyruvate. (S)-Malate + NAD+ <=> Pyruvate + CO2 + NADH + H+ (R00214, EC 1.1.1.38). Catalysed by malate dehydrogenase (oxaloacetate-decarboxylating): ZMO1955.
Formate + Tetrahydrofolate => 10-Formyltetrahydrofolate. Tetrahydrofolate + Formate + ATP <=> ADP + Orthophosphate + 10-Formyltetrahydrofolate (R00943, EC 6.3.4.3). Catalysed by formate--tetrahydrofolate ligase: ZMO0454.
10-Formyltetrahydrofolate => 5,10-Methenyltetrahydrofolate. 5,10-Methenyltetrahydrofolate + H2O <=> 10-Formyltetrahydrofolate + H+ (R01655, EC 3.5.4.9). Catalysed by methylenetetrahydrofolate dehydrogenase (NADP+) / methenyltetrahydrofolate cyclohydrolase: ZMO0914.
5,10-Methenyltetrahydrofolate => 5,10-Methylenetetrahydrofolate. 5,10-Methylenetetrahydrofolate + NADP+ <=> 5,10-Methenyltetrahydrofolate + NADPH (R01220, EC 1.5.1.5). Catalysed by methylenetetrahydrofolate dehydrogenase (NADP+) / methenyltetrahydrofolate cyclohydrolase: ZMO0914.
5,10-Methylenetetrahydrofolate => 5-Methyltetrahydrofolate. 5-Methyltetrahydrofolate + NAD+ <=> 5,10-Methylenetetrahydrofolate + NADH + H+ (R07168, EC 1.5.1.54). Catalysed by methylenetetrahydrofolate reductase (NADH): ZMO1747.
Dihydrolipoylprotein => Lipoylprotein. Dihydrolipoylprotein + NAD+ <=> Lipoylprotein + NADH + H+ (R03815, EC 1.8.1.4). Catalysed by dihydrolipoyl dehydrogenase: ZMO0512.
D-Ribose 5-phosphate <=> 5-Phospho-alpha-D-ribose 1-diphosphate. ATP + D-Ribose 5-phosphate <=> AMP + 5-Phospho-alpha-D-ribose 1-diphosphate (R01049, EC 2.7.6.1). Catalysed by ribose-phosphate pyrophosphokinase: ZMO1519.
(Z)-But-2-ene-1,2,3-tricarboxylate <=> (2S,3R)-3-Hydroxybutane-1,2,3-tricarboxylate. (2S,3R)-3-Hydroxybutane-1,2,3-tricarboxylate <=> (Z)-But-2-ene-1,2,3-tricarboxylate + H2O (R04425, EC 4.2.1.99). Catalysed by aconitate hydratase A / 2-methylisocitrate dehydratase: ZMO0543.
Pyruvate => Acetyl-CoA. Pyruvate + CoA + NAD+ <=> Acetyl-CoA + CO2 + NADH + H+ (R00209, EC 1.2.1.104). Catalysed by pyruvate dehydrogenase E1 component subunit alpha: ZMO1606; pyruvate dehydrogenase E1 component subunit beta: ZMO1605; dihydrolipoyl dehydrogenase: ZMO0512; pyruvate dehydrogenase E2 component (dihydrolipoyllysine-residue acetyltransferase): ZMO0510.
2-Oxoglutarate => Succinyl-CoA. 2-Oxoglutarate + CoA + NAD+ <=> Succinyl-CoA + CO2 + NADH + H+ (R08549, EC 1.2.1.105). Catalysed by dihydrolipoyl dehydrogenase: ZMO0512.
alpha-D-Glucose 6-phosphate <=> beta-D-Fructose 6-phosphate (R02740, EC 5.3.1.9). Catalysed by glucose-6-phosphate isomerase: ZMO1212.
L-Serine => Ammonia + Pyruvate. L-Serine <=> Pyruvate + Ammonia (R00220, EC 4.3.1.17, 4.3.1.19). Catalysed by L-serine dehydratase: ZMO0189; threonine dehydratase: ZMO1275.
D-Gluconic acid => 6-Phospho-D-gluconate. ATP + D-Gluconic acid <=> ADP + 6-Phospho-D-gluconate (R01737, EC 2.7.1.12). Catalysed by gluconokinase: ZMO1757.
Formaldehyde => Formate. S-(Hydroxymethyl)glutathione + NAD+ <=> S-Formylglutathione + NADH + H+ (R06983, EC 1.1.1.284). Catalysed by S-(hydroxymethyl)glutathione dehydrogenase / alcohol dehydrogenase: ZMO1722.
D-Glucono-1,5-lactone => D-Gluconic acid. D-Glucono-1,5-lactone + H2O <=> D-Gluconic acid (R01519, EC 3.1.1.17). Catalysed by gluconolactonase: ZMO1649.

Modules complete in this genome
Serine biosynthesis, glycerate-3P => serine (M00020)
Cysteine biosynthesis, serine => cysteine (M00021)
Citrate cycle, first carbon oxidation, oxaloacetate => 2-oxoglutarate (M00010)
Glycolysis, core module involving three-carbon compounds (M00002)
PRPP biosynthesis, ribose-5P => PRPP (M00005)
Entner-Doudoroff pathway, glucose-6P => glyceraldehyde-3P + pyruvate (M00008)
Pyruvate oxidation, pyruvate => acetyl-CoA (M00307)
